One subsystem of Model Exported from COBRA Toolbox (CarolinSchulte/bacteroid-metabolism), a genome-scale metabolic model of an organism or community that the file does not name: 10 reactions and 11 genes.

- 3 H2O + 3 NADP + H2S ⇌ 3 NADPH + 4 H+ + Sulfite in the cytosol_0. hydrogen-sulfide:NADP+ oxidoreductase (EC 1.8.1.2), encoded by RL_RS11845. CysI detected in bacteroid proteome; insertions detrimental for bacteroids according to Wheatley et al. 2020
- H2S + O-Acetyl-L-serine → Acetate + L-Cysteine in the cytosol_0. cysteine synthase (EC 2.5.1.47), encoded by RL_RS01775 or RL_RS10270. CysK and CysB detected in bacteroid proteome
- H2S + O-Acetyl-L-homoserine ⇌ Acetate + Homocysteine in the cytosol_0. O-acetylhomoserine (thiol)-lyase (homocysteine synthase) (EC 2.5.1.49), encoded by RL_RS08715. CysD detected in bacteroid proteome
- Homocysteine + 5-Methyltetrahydrofolate ⇌ L-Methionine + Tetrahydrofolate in the cytosol_0. methionine synthase (EC 2.1.1.13), encoded by RL_RS17305. MetH detected in bacteroid proteome; gene essential for growth on minimal media according to Wheatley et al. 2017
- NADP + 5-Methyltetrahydrofolate ⇌ NADPH + H+ + 5-10-Methylenetetrahydrofolate in the cytosol_0. 5-methyltetrahydrofolate:NADP+ oxidoreductase (EC 1.5.1.20), encoded by RL_RS17150. MetF detected in bacteroid proteome; insertions cause growth defects on minimal media according to Wheatley et al. 2017
- Acetyl-CoA + L-Homoserine → CoA + O-Acetyl-L-homoserine in the cytosol_0. homoserine O-acetyltransferase (EC 2.3.1.31), encoded by RL_RS28060. MetX detected in bacteroid proteome; gene 23-fold up-regulated
- Succinyl-CoA + L-Homoserine → CoA + O-Succinyl-L-homoserine in the cytosol_0. homoserine O-succinyltransferase (EC 2.3.1.46), encoded by RL_RS28060. MetX detected in bacteroid proteome; gene 23-fold up-regulated
- H2S + O-Succinyl-L-homoserine → Succinate + Homocysteine in the cytosol_0. O-succinylhomoserine sulfhydrylase (EC 2.5.1.48), encoded by RL_RS02910. MetZ detected in bacteroid proteome; gene essential for growth on minimal media according to Wheatley et al. 2017
- ATP + Sulfate + H+ ⇌ PPi + APS in the cytosol_0. ATP:sulfate adenylyltransferase (EC 2.7.7.4), encoded by RL_RS06580 or RL_RS06575. CysD and CysI detected in bateroid proteome
- APS → AMP + Sulfite in the cytosol_0. adenosine-5-phosphate-sulfite-oxidized-thioredoxin-oxidoreductase (EC 1.8.4.8), encoded by RL_RS06585. Protein encoded by RL_RS06586 detected in bacteroid proteome; reaction normally uses thioredoxin as an electron carrier; insertions cause growth defects on minimal media according to Wheatley et al. 2017

Genes: RL_RS11845, RL_RS01775, RL_RS10270, RL_RS17305, RL_RS17150, RL_RS08715, RL_RS28060, RL_RS06585, RL_RS06580, RL_RS06575, RL_RS02910

Subsystem: Methionine, cysteine, homoserine metabolism